One subsystem of AGORA 1.03 Geobacillus vulcani PSS1, a genome-scale metabolic model of Geobacillus vulcani PSS1: 34 reactions and 47 genes.

1. 6-phospho-beta-glucosidase, EC 3.2.1.86
   Water + Salicin 6-phosphate => 2-(Hydroxymethyl)phenol + D-Glucose 6-phosphate  (cytosol)
   Genes: g.241237.CDS.912 or g.241237.CDS.1986

2. alpha-D-Glucose 6-phosphate ketol-isomerase, EC 5.1.3.15, 5.3.1.9
   D-Glucose 6-phosphate <=> beta-D-glucose 6-phosphate  (cytosol)
   Genes: g.241237.CDS.1317

3. beta-D-Glucose 6-phosphate ketol-isomerase, EC 5.3.1.9
   beta-D-glucose 6-phosphate <=> D-Fructose 6-phosphate  (cytosol)
   Genes: g.241237.CDS.1317

4. Phosphofructokinase, EC 2.7.1.11
   ATP + D-Fructose 6-phosphate => ADP + D-Fructose 1,6-bisphosphate + proton  (cytosol)
   Genes: g.241237.CDS.1792

5. Fructose-Bisphosphate Aldolase, EC 4.1.2.13
   D-Fructose 1,6-bisphosphate <=> Dihydroxyacetone phosphate + Glyceraldehyde 3-phosphate  (cytosol)
   Genes: g.241237.CDS.1587

6. Triose-Phosphate Isomerase, EC 5.3.1.1
   Dihydroxyacetone phosphate <=> Glyceraldehyde 3-phosphate  (cytosol)
   Genes: g.241237.CDS.1102

7. Glyceraldehyde-3-Phosphate Dehydrogenase, EC 1.2.1.12, 1.2.1.59
   Glyceraldehyde 3-phosphate + Nicotinamide adenine dinucleotide + hydrogenphosphate <=> 3-Phospho-D-glyceroyl phosphate + proton + Nicotinamide adenine dinucleotide - reduced  (cytosol)
   Genes: g.241237.CDS.1264

8. Acylphosphatase, EC 3.6.1.7
   3-Phospho-D-glyceroyl phosphate + Water => 3-Phospho-D-glycerate + proton + hydrogenphosphate  (cytosol)
   Genes: g.241237.CDS.162

9. Phosphoglycerate Kinase, EC 2.7.2.3
   3-Phospho-D-glycerate + ATP <=> 3-Phospho-D-glyceroyl phosphate + ADP  (cytosol)
   Genes: g.241237.CDS.953 or g.241237.CDS.2002

10. Diphosphoglyceromutase, EC 5.4.2.4
   3-Phospho-D-glyceroyl phosphate <=> 2,3-bisphosphonato-D-glycerate(5-) + proton  (cytosol)
   Genes: g.241237.CDS.666

11. D-Glyceraldehyde-3-phosphate:NADP+ oxidoreductase(phosphorylating)
   Glyceraldehyde 3-phosphate + Nicotinamide adenine dinucleotide phosphate + hydrogenphosphate <=> 3-Phospho-D-glyceroyl phosphate + proton + Nicotinamide adenine dinucleotide phosphate - reduced  (cytosol)
   Genes: g.241237.CDS.941

12. Phosphoglycerate Mutase, EC 5.4.2.1, 5.4.2.11, 5.4.2.12
   D-Glycerate 2-phosphate <=> 3-Phospho-D-glycerate  (cytosol)
   Genes: g.241237.CDS.3551 or g.241237.CDS.1774

13. Fructose-Bisphosphatase, EC 3.1.3.11
   D-Fructose 1,6-bisphosphate + Water => D-Fructose 6-phosphate + hydrogenphosphate  (cytosol)
   Genes: g.241237.CDS.991 or (g.241237.CDS.1380 or g.241237.CDS.2745)

14. Glucose-6-Phosphate Isomerase, EC 5.3.1.9
   D-Glucose 6-phosphate <=> D-Fructose 6-phosphate  (cytosol)
   Genes: g.241237.CDS.1317

15. Phosphoglucomutase, EC 5.4.2.2, 5.4.2.5, 5.4.2.8
   D-Glucose 1-phosphate <=> D-Glucose 6-phosphate  (cytosol)

16. Salicin 6 phosphate glucohydrolase
   Water + Salicin 6-phosphate => 2-(Hydroxymethyl)phenol + beta-D-glucose 6-phosphate  (cytosol)
   Genes: (g.241237.CDS.912 or g.241237.CDS.1986) or (g.241237.CDS.1986 or g.241237.CDS.912)

17. Arbutin 6-phosphate glucohydrolase, EC 3.2.1.86
   Arbutin 6-phosphate + Water => D-Glucose 6-phosphate + Hydroquinone  (cytosol)
   Genes: g.241237.CDS.912 or g.241237.CDS.1986

18. Arbutin 6-phosphate glucohydrolase
   Arbutin 6-phosphate + Water => beta-D-glucose 6-phosphate + Hydroquinone  (cytosol)
   Genes: (g.241237.CDS.912 or g.241237.CDS.1986) or (g.241237.CDS.912 or g.241237.CDS.1986)

19. alcohol dehydrogenase (ethanol), EC 1.1.1.1, 1.1.1.71
   ethanol + Nicotinamide adenine dinucleotide <=> acetaldehyde + proton + Nicotinamide adenine dinucleotide - reduced  (cytosol)
   Genes: (g.241237.CDS.2569 or g.241237.CDS.3275 or g.241237.CDS.1681 or g.241237.CDS.260 or g.241237.CDS.199 or g.241237.CDS.2387) or (g.241237.CDS.2387 or g.241237.CDS.260 or g.241237.CDS.199 or g.241237.CDS.3275 or g.241237.CDS.1681 or g.241237.CDS.2569)

20. Aldehyde Dehydrogenase (Acetaldehyde, NAD), EC 1.2.1.3, 1.2.1.5
   acetaldehyde + Water + Nicotinamide adenine dinucleotide => acetate + 2 proton + Nicotinamide adenine dinucleotide - reduced  (cytosol)
   Genes: g.241237.CDS.2096 or g.241237.CDS.2861 or g.241237.CDS.359 or g.241237.CDS.3296 or g.241237.CDS.3362 or g.241237.CDS.1756 or g.241237.CDS.35 or g.241237.CDS.1304

21. Acetyl Coenzyme A Synthetase, EC 6.2.1.1
   acetate + ATP + Coenzyme A => Acetyl-CoA + AMP + Diphosphate  (cytosol)
   Genes: g.241237.CDS.1475

22. pyruvate dehydrogenase (dihydrolipoamide) reversible, EC 2.3.1.12, 2.3.1.168
   S-Acetyldihydrolipoamide + Coenzyme A <=> Acetyl-CoA + dihydrolipoamide  (cytosol)
   Genes: g.241237.CDS.3504

23. pyruvate dehydrogenase (dihydrolipoamide dehydrogenase)
   dihydrolipoamide + Nicotinamide adenine dinucleotide => proton + lipoamide + Nicotinamide adenine dinucleotide - reduced  (cytosol)
   Genes: g.241237.CDS.2081 or g.241237.CDS.3066

24. pyruvate dehydrogenase (lipoamide), EC 1.2.4.1
   proton + lipoamide + pyruvate => S-Acetyldihydrolipoamide + carbon dioxide  (cytosol)

25. 6-phospho-beta-glucosidase
   6-Phospho-beta-D-glucosyl-(1,4)-D-glucose + Water => D-Glucose 6-phosphate + D-glucose  (cytosol)
   Genes: (g.241237.CDS.1986 or g.241237.CDS.912) or (g.241237.CDS.1986 or g.241237.CDS.912)

26. aldose 1-epimerase (glucose), reversible
   beta D-glucose <=> D-glucose  (cytosol)
   Genes: g.241237.CDS.1938 or g.241237.CDS.2682

27. Hexokinase (D-Glucose:ATP), EC 2.7.1.1, 2.7.1.2
   ATP + D-glucose => ADP + D-Glucose 6-phosphate + proton  (cytosol)
   Genes: g.241237.CDS.2226

28. Enolase, EC 4.2.1.11
   D-Glycerate 2-phosphate <=> Water + Phosphoenolpyruvate  (cytosol)
   Genes: g.241237.CDS.1104 or g.241237.CDS.308

29. Pyruvate Kinase, EC 2.7.1.40
   ADP + proton + Phosphoenolpyruvate => ATP + pyruvate  (cytosol)
   Genes: g.241237.CDS.1099 or g.241237.CDS.935

30. fructose-1-phosphate kinase, EC 2.7.1.56
   ATP + D-Fructose 1-phosphate => ADP + D-Fructose 1,6-bisphosphate + proton  (cytosol)
   Genes: (unknown gene and g.241237.CDS.2507) or g.241237.CDS.2385

31. glucose-1-phosphate adenylyltransferase, EC 2.7.7.27
   ATP + D-Glucose 1-phosphate + proton => ADP alpha-D-glucoside(2-) + Diphosphate  (cytosol)
   Genes: g.241237.CDS.1606 and g.241237.CDS.1494

32. ATPD-glucose 6-phosphotransferase
   ATP + beta D-glucose => ADP + beta-D-glucose 6-phosphate + proton  (cytosol)
   Genes: g.241237.CDS.2226

33. Phosphoenolpyruvate Carboxykinase (GTP)
   GTP + Oxaloacetate => carbon dioxide + GDP + Phosphoenolpyruvate  (cytosol)
   Genes: g.241237.CDS.3005

34. Phosphofructokinase, EC 2.7.1.11, 2.7.1.144, 2.7.1.56
   ATP + D-Tagatose 6-phosphate => ADP + proton + D-Tagatose 1,6-biphosphate  (cytosol)
   Genes: (g.241237.CDS.2507 and unknown gene) or g.241237.CDS.1792 or g.241237.CDS.2385

Genes: g.241237.CDS.912, g.241237.CDS.1986, g.241237.CDS.1475, g.241237.CDS.162, g.241237.CDS.2569, g.241237.CDS.3275, g.241237.CDS.1681, g.241237.CDS.260, g.241237.CDS.199, g.241237.CDS.2387, g.241237.CDS.2096, g.241237.CDS.2861, g.241237.CDS.359, g.241237.CDS.3296, g.241237.CDS.3362, g.241237.CDS.1756, g.241237.CDS.35, g.241237.CDS.1304, g.241237.CDS.666, g.241237.CDS.1104, g.241237.CDS.308, g.241237.CDS.1587, g.241237.CDS.991, g.241237.CDS.1380, g.241237.CDS.2745, g.241237.CDS.2507, g.241237.CDS.2385, g.241237.CDS.1317, g.241237.CDS.1938, g.241237.CDS.2682, g.241237.CDS.1264, g.241237.CDS.941, g.241237.CDS.1606, g.241237.CDS.1494, g.241237.CDS.2226, g.241237.CDS.3504, g.241237.CDS.2081, g.241237.CDS.3066, g.241237.CDS.3005, g.241237.CDS.1792, g.241237.CDS.953, g.241237.CDS.2002, g.241237.CDS.3551, g.241237.CDS.1774, g.241237.CDS.1099, g.241237.CDS.935, g.241237.CDS.1102

Subsystem: Glycolysis/gluconeogenesis